Finegoldia magna ATCC 29328 (cgj-tang/MAMBO_MCMC_run): Pyrimidine synthesis
Organism: Finegoldia magna ATCC 29328
12 reactions and 2 genes.
The model file names no subsystems; reactions are grouped by the subsystem or pathway that their identifiers have in BiGG, VMH, KEGG or MetaCyc, so a group may be only a fragment of its pathway.

reaction | equation | compartment | EC | gene rule | PMID
OROTPT: Orotidine-5'-phosphate pyrophosphate phosphoribosyltransferase | Orotate + 5-Phospho-alpha-D-ribose 1-diphosphate -> Orotidine 5'-phosphate + Diphosphate | cytosol | 2.4.2.10 | 334413.6.peg.931 [g246] | -
URIK10: cytidine kinase (dCTP:Cytidine) | Cytidine + dCTP -> CMP + dCDP + H+ | cytosol | 2.7.1.48 | g.927.peg.94 [g102] | -
URIK11: cytidine kinase (dUTP:Cytidine) | Cytidine + dUTP -> CMP + dUDP + H+ | cytosol | 2.7.1.48 | g.927.peg.94 [g102] | -
URIK12: cytidine kinase (dATP:Cytidine) | Cytidine + dATP -> CMP + dADP + H+ | cytosol | 2.7.1.48 | g.927.peg.94 [g102] | -
URIK13: cytidine kinase (dGTP:Cytidine) | Cytidine + dGTP -> CMP + dGDP + H+ | cytosol | 2.7.1.48 | g.927.peg.94 [g102] | -
URIK14: cytidine kinase (dTTP:Cytidine) | Cytidine + dTTP -> CMP + dTDP + H+ | cytosol | 2.7.1.48 | g.927.peg.94 [g102] | -
URIK4: uridine kinase (UTP:Uridine) | Uridine + UTP -> H+ + UDP + UMP | cytosol | 2.7.1.48 | g.927.peg.94 [g102] | -
URIK5: uridine kinase (dCTP:Uridine) | dCTP + Uridine -> dCDP + H+ + UMP | cytosol | 2.7.1.48 | g.927.peg.94 [g102] | -
URIK6: uridine kinase (dUTP:Uridine) | dUTP + Uridine -> dUDP + H+ + UMP | cytosol | 2.7.1.48 | g.927.peg.94 [g102] | -
URIK7: uridine kinase (dATP:Uridine) | dATP + Uridine -> dADP + H+ + UMP | cytosol | 2.7.1.48 | g.927.peg.94 [g102] | -
URIK8: uridine kinase (dGTP:Uridine) | dGTP + Uridine -> dGDP + H+ + UMP | cytosol | 2.7.1.48 | g.927.peg.94 [g102] | -
URIK9: uridine kinase (dTTP:Uridine) | dTTP + Uridine -> dTDP + H+ + UMP | cytosol | 2.7.1.48 | g.927.peg.94 [g102] | -